Lactobacillus plantarum strain DietG20.1.2 (Tjmoutinho/Lactobacillus): Peptidoglycan biosynthesis
Organism: Lactiplantibacillus plantarum
7 reactions and 5 genes.
The model file names no subsystems; reactions are grouped by the subsystem or pathway that their identifiers have in BiGG, VMH, KEGG or MetaCyc, so a group may be only a fragment of its pathway.

reaction | equation | compartment | EC | gene rule | PMID
rxn02009_c: UDP-N-acetylmuramoyl-L-alanyl-D-glutamate:L-lysine gamma-ligase (ADP-forming) | ATP + L-Lysine + UDP-N-acetylmuramoyl-L-alanyl-D-glutamate <=> ADP + Phosphate + H+ + UDP-N-acetylmuramoyl-L-alanyl-D-glutamyl-L-lysine | cytosol | 6.3.2.7 | 1590_._612_._peg_._464 | -
rxn03901_c: Undecaprenyl-diphosphate phosphohydrolase | H2O + Bactoprenyl diphosphate => Phosphate + 2 H+ + Undecaprenylphosphate | cytosol | 3.6.1.27 | 1590_._612_._peg_._2410 | -
rxn03903_c: UDPMurAc(oyl-L-Ala-D-gamma-Glu-L-Lys-D-Ala-D-Ala):undecaprenyl-phosphate phospho-N-acetylmuramoyl-pentapeptide-transferase | Undecaprenylphosphate + UDPMurAc(oyl-L-Ala-D-gamma-Glu-L-Lys-D-Ala-D-Ala) <=> UMP + MurAc(oyl-L-Ala-D-gamma-Glu-L-Lys-D-Ala-D-Ala)-diphospho- undecaprenol | cytosol | 2.7.8.13 | 1590_._612_._peg_._1258 | -
rxn03904_c: UDP-N-acetylmuramoyl-L-alanyl-gamma-D-glutamyl-meso-2,6-diaminopimeloyl-D-alanyl-D-alanine:undecaprenyl-phosphate phospho-N-acetylmuramoyl-pentapeptide-transferase | Undecaprenylphosphate + UDP-N-acetylmuramoyl-L-alanyl-D-glutamyl-6-carboxy-L-lysyl-D-alanyl- D-alanine <=> UMP + Undecaprenyl-diphospho-N-acetylmuramoyl-L-alanyl-D-glutamyl-meso-2-6-diaminopimeloyl-D-alanyl-D-alanine | cytosol | 2.7.8.13 | 1590_._612_._peg_._1258 | -
rxn03408_c: UDP-N-acetyl-D-glucosamine:undecaprenyl-diphospho-N-acetylmuramoyl-L-alanyl-gamma-D-glutamyl-meso-2,6-diaminopimeloyl-D-alanyl-D-alanine 4-beta-N-acetylglucosaminlytransferase | UDP-N-acetylglucosamine + Undecaprenyl-diphospho-N-acetylmuramoyl-L-alanyl-D-glutamyl-meso-2-6-diaminopimeloyl-D-alanyl-D-alanine <=> UDP + Undecaprenyl-diphospho-N-acetylmuramoyl--N-acetylglucosamine-L-ala-D-glu-meso-2-6-diaminopimeloyl-D-ala-D-ala | cytosol | 2.4.1.227 | 1590_._612_._peg_._1256 | -
rxn03933_c: UDP-N-acetyl-D-glucosamine:N-acetyl-alpha-D-muramyl(oyl-L-Ala-gamma-D-Glu-L-Lys-D-Ala-D-Ala)-diphosphoundecaprenol 4-beta-N-acetylglucosaminlytransferase | UDP-N-acetylglucosamine + MurAc(oyl-L-Ala-D-gamma-Glu-L-Lys-D-Ala-D-Ala)-diphospho- undecaprenol <=> UDP + Undecaprenyl-diphospho-N-acetylmuramoyl-(N-acetylglucosamine)-L-alanyl-gamma-D-glutamyl-L-lysyl-D-alanyl-D-alanine | cytosol | 2.4.1.227 | 1590_._612_._peg_._1256 | -
rxn03407_c: Undecaprenyl-diphospho-N-acetylmuramoyl-(N-acetylglucosamine)-L-alanyl-gamma-D-glutamyl-L-lysyl-D-alanyl-D-alanine:ammonia ligase (ADP-forming) | ATP + NH3 + Undecaprenyl-diphospho-N-acetylmuramoyl-(N-acetylglucosamine)-L-alanyl-gamma-D-glutamyl-L-lysyl-D-alanyl-D-alanine => ADP + Phosphate + H+ + Undecaprenyl-diphospho-N-acetylmuramoyl-(N-acetylglucosamine)-L-alanyl-D-isoglutaminyl-L-lysyl-D-alanyl-D-alanine | cytosol | 6.3.5.- | 1590_._612_._peg_._453 | -